sucrose degradation II (sucrose synthase) in Citrobacter portucalensis
Subsystem of Citrobacter_portucalensis_Metacyc (JunGeng/Microbiota-D3), a genome-scale metabolic model of Citrobacter portucalensis. It holds 4 reactions and 7 genes.

1. UTP-glucose-1-phosphate uridylyltransferase;UTP--glucose-1-phosphate uridylyltransferase;UDP-glucose pyrophosphorylase;UTPmdashglucose-1-phosphate uridylyltransferase;UTP:glucose-1-phosphate uridylyltransferase;UDP-galactose/glucose pyrophosphorylase;UDP-D-glucose pyrophosphorylase, EC 2.7.7.64, 2.7.7.9
   alpha-D-glucopyranose 1-phosphate + H+ + UTP ⇌ UDP-alpha-D-glucose + diphosphate  (system)
   Genes: WP_079934502.1 or WP_079935303.1
   Evidence: PMID 16829585

2. fructokinase;ATP:D-fructose 6-phosphotransferase;manno(fructo)kinase, EC 2.7.1.4
   ATP + beta-D-fructofuranose → ADP + beta-D-fructofuranose 6-phosphate + H+  (system)
   Genes: WP_057068902.1 or WP_079934762.1 or WP_079935189.1

3. phosphohexose isomerase;phosphoglucose isomerase;glucose-6-phosphate isomerase;Glucose-6-phosphate isomerase;glucose 6-phosphate isomerase, EC 5.3.1.9
   D-glucose-6-phosphate ⇌ beta-D-fructofuranose 6-phosphate  (system)
   Genes: pgi

4. phosphoglucomutase;alpha-phosphoglucomutase, EC 5.4.2.2
   alpha-D-glucopyranose 1-phosphate ⇌ D-glucose-6-phosphate  (system)
   Genes: WP_008784117.1